One subsystem of YT_bin_29_pep (JianfengLiu1/Biohydrogen_GEMs_iMeta), a genome-scale metabolic model of an organism or community that the file does not name: 56 reactions and 21 genes.
The model file names no subsystems; reactions are grouped by the subsystem or pathway that their identifiers have in BiGG, VMH, KEGG or MetaCyc, so a group may be only a fragment of its pathway.

reaction | equation | compartment | EC | gene rule | PMID
GDP diphosphokinase | ATP + GDP -> AMP + H+ + Guanosine 3',5'-bis(diphosphate) | cytosol | 2.7.6.5 | YT_bin_29_GM001123 | -
Guanosine-3',5'-bis(diphosphate) 3'-diphosphatase | H2O + Guanosine 3',5'-bis(diphosphate) -> GDP + Diphosphate | cytosol | 3.1.7.2 | YT_bin_29_GM001123 | -
GTP cyclohydrolase I | GTP + H2O -> 2-Amino-4-hydroxy-6-(erythro-1,2,3-trihydroxypropyl)dihydropteridine triphosphate + Formate + H+ | cytosol | 3.5.4.16 | YT_bin_29_GM001400 | -
Dihydroneopterin triphosphate pyrophosphatase | 2-Amino-4-hydroxy-6-(erythro-1,2,3-trihydroxypropyl)dihydropteridine triphosphate + H2O -> Dihydroneopterin monophosphate + H+ + Diphosphate | cytosol | 3.6.1.67 | YT_bin_29_GM001347 | -
Dihydroneopterin monophosphate dephosphorylase | Dihydroneopterin monophosphate + H2O -> Dihydroneopterin + Phosphate | cytosol | 3.6.1.- | YT_bin_29_GM001347 | -
Dihydroneopterin aldolase reversible | Dihydroneopterin <-> 6-hydroxymethyl dihydropterin + Glycolaldehyde | cytosol | 4.1.2.25 | - | -
6-hydroxymethyl-dihydropterin pyrophosphokinase | 6-hydroxymethyl dihydropterin + ATP -> 6-hydroxymethyl-dihydropterin pyrophosphate + AMP + H+ | cytosol | 2.7.6.3 | YT_bin_29_GM001373 | -
Dihydropteroate synthase | 4-Aminobenzoate + 6-hydroxymethyl-dihydropterin pyrophosphate -> Dihydropteroate + Diphosphate | cytosol | 2.5.1.15 | YT_bin_29_GM000626 | -
Dihydrofolate synthase | ATP + Dihydropteroate + L-Glutamate -> ADP + 7,8-Dihydrofolate + H+ + Phosphate | cytosol | 6.3.2.12, 6.3.2.17 | YT_bin_29_GM001185 | -
Dihydrofolate reductase | 7,8-Dihydrofolate + H+ + NADPH <-> NADP+ + 5,6,7,8-Tetrahydrofolate | cytosol | 1.5.1.3 | YT_bin_29_GM001684 | -
GTP diphosphokinase | ATP + GTP -> AMP + Guanosine 3'-diphosphate 5'-triphosphate + H+ | cytosol | 2.7.6.5 | YT_bin_29_GM001123 | -
Guanosine 3'-diphosphate 5'-triphosphate 3'-diphosphatase | Guanosine 3'-diphosphate 5'-triphosphate + H2O -> GTP + Diphosphate | cytosol | 3.1.7.2 | - | -
Isopentenyl-diphosphate D-isomerase | Isopentenyl diphosphate <-> Dimethylallyl diphosphate | cytosol | 5.3.3.2 | YT_bin_29_GM001391 | -
Dimethylallyltranstransferase | Dimethylallyl diphosphate + Isopentenyl diphosphate -> Geranyl diphosphate + Diphosphate | cytosol | 2.5.1.1 | YT_bin_29_GM001390 | -
Geranyltranstransferase | Geranyl diphosphate + Isopentenyl diphosphate -> Farnesyl diphosphate + Diphosphate | cytosol | 2.5.1.10 | - | -
Octaprenyl pyrophosphate synthase | Farnesyl diphosphate + 5 Isopentenyl diphosphate -> All-trans-Octaprenyl diphosphate + 5 Diphosphate | cytosol | 2.5.1.90 | - | -
Undecaprenyl diphosphate synthase | Farnesyl diphosphate + 8 Isopentenyl diphosphate + H+ -> 8 Diphosphate + Undecaprenyl diphosphate | cytosol | 2.5.1.31 | YT_bin_29_GM000890 | -
NAD diphosphatase | H2O + NAD+ -> AMP + 2 H+ + NMN | cytosol | 3.6.1.22, 3.6.1.9 | YT_bin_29_GM000012 | -
Nicotinamide-nucleotide amidase | H2O + NMN -> Ammonium + Nicotinate D-ribonucleotide | cytosol | 3.5.1.42 | YT_bin_29_GM000759 | -
NAD kinase | ATP + NAD+ -> ADP + H+ + NADP+ | cytosol | 2.7.1.23 | YT_bin_29_GM000497 | -
NAD synthase (nh3) | ATP + Deamino-NAD+ + Ammonium -> AMP + H+ + NAD+ + Diphosphate | cytosol | 6.3.1.5, 6.3.5.1 | YT_bin_29_GM000760 | -
Nicotinamidase | H2O + Nicotinamide -> Nicotinate + Ammonium | cytosol | 3.5.1.19 | YT_bin_29_GM001259 | -
Naphthoate synthase | O-Succinylbenzoyl-CoA -> CoA + 1,4-Dihydroxy-2-naphthoate | cytosol | 4.1.3.36 | - | -
4-aminobenzoate synthase | 4-amino-4-deoxychorismate -> 4-Aminobenzoate + H+ + Pyruvate | cytosol | 4.1.3.38 | - | -
1-deoxy-D-xylulose 5-phosphate synthase | Glyceraldehyde 3-phosphate + H+ + Pyruvate -> CO2 + 1-deoxy-D-xylulose 5-phosphate | cytosol | 2.2.1.7 | - | -
4-amino-2-methyl-5-phosphomethylpyrimidine synthetase | 5-amino-1-(5-phospho-D-ribosyl)imidazole + H2O + NAD+ -> 4-Amino-2-methyl-5-phosphomethylpyrimidine + 2 Formate + 3 H+ + NADH | cytosol | - | - | -
Phosphomethylpyrimidine kinase | 4-Amino-2-methyl-5-phosphomethylpyrimidine + ATP -> 2-Methyl-4-amino-5-hydroxymethylpyrimidine diphosphate + ADP | cytosol | 2.7.4.7 | - | -
Thiamine-phosphate diphosphorylase | 2-Methyl-4-amino-5-hydroxymethylpyrimidine diphosphate + 4-Methyl-5-(2-phosphoethyl)-thiazole + H+ -> Diphosphate + Thiamin monophosphate | cytosol | 2.5.1.3 | - | -
Thiamine-phosphate kinase | Thiamin monophosphate + ATP -> ADP + Thiamine diphosphate | cytosol | 2.7.4.16 | - | -
3-methyl-2-oxobutanoate hydroxymethyltransferase | 3-Methyl-2-oxobutanoate + H2O + 5,10-Methylenetetrahydrofolate -> 2-Dehydropantoate + 5,6,7,8-Tetrahydrofolate | cytosol | 2.1.2.11 | - | -
2-dehydropantoate 2-reductase | 2-Dehydropantoate + H+ + NADPH -> (R)-Pantoate + NADP+ | cytosol | 1.1.1.169 | - | -
Phosphopantothenoylcysteine decarboxylase | N-((R)-4-Phosphopantothenoyl)-L-cysteine + H+ -> Pantetheine 4'-phosphate + CO2 | cytosol | 4.1.1.36 | - | -
Pantetheine-phosphate adenylyltransferase | ATP + H+ + Pantetheine 4'-phosphate -> Dephospho-CoA + Diphosphate | cytosol | 2.7.7.3 | YT_bin_29_GM001182 | -
Dephospho-CoA kinase | ATP + Dephospho-CoA -> ADP + CoA + H+ | cytosol | 2.7.1.24 | YT_bin_29_GM000699 | -
L-aspartate oxidase | L-Aspartate + Fumarate -> Iminoaspartate + Succinate | cytosol | 1.5.99 | - | -
Quinolinate synthase | Iminoaspartate + Dihydroxyacetone phosphate -> 2 H2O + Phosphate + Quinolinate | cytosol | 2.5.1.72 | - | -
Nicotinate-nucleotide diphosphorylase (carboxylating) | Quinolinate + 2 H+ + 5-Phospho-alpha-D-ribose 1-diphosphate -> CO2 + Nicotinate D-ribonucleotide + Diphosphate | cytosol | 2.4.2.19 | - | -
Chorismate pyruvate lyase | Chorismate -> 4-Hydroxybenzoate + Pyruvate | cytosol | 4.1.3.40 | - | -
3,4-Dihydroxy-2-butanone-4-phosphate synthase | D-Ribulose 5-phosphate -> 3,4-dihydroxy-2-butanone 4-phosphate + Formate | cytosol | 4.1.99.12 | - | -
Riboflavin synthase | 4-(1-D-Ribitylamino)-5-aminouracil + 3,4-dihydroxy-2-butanone 4-phosphate -> 6,7-Dimethyl-8-(1-D-ribityl)lumazine + 2 H2O + Phosphate | cytosol | 2.5.1.78, 2.5.1.9 | - | -
Riboflavin synthase | 2 6,7-Dimethyl-8-(1-D-ribityl)lumazine -> 4-(1-D-Ribitylamino)-5-aminouracil + Riboflavin C17H20N4O6 | cytosol | 2.5.1.9 | - | -
Riboflavin kinase | ATP + Riboflavin C17H20N4O6 -> ADP + FMN C17H19N4O9P + H+ | cytosol | 2.7.1.26 | YT_bin_29_GM000960 | -
FMN adenylyltransferase | ATP + FMN C17H19N4O9P + H+ -> FAD + Diphosphate | cytosol | 2.7.7.2 | YT_bin_29_GM000960 | -
GTP cyclohydrolase II (25drapp) | GTP + 3 H2O -> 2,5-Diamino-6-(ribosylamino)-4-(3H)-pyrimidinone 5'-phosphate + Formate + 2 H+ + Diphosphate | cytosol | 3.5.4.25 | - | -
Diaminohydroxyphosphoribosylaminopryrimidine deaminase (25drapp) | 2,5-Diamino-6-(ribosylamino)-4-(3H)-pyrimidinone 5'-phosphate + H2O + H+ -> 5-Amino-6-(5'-phosphoribosylamino)uracil + Ammonium | cytosol | 3.5.4.26 | - | -
5-amino-6-(5-phosphoribosylamino)uracil reductase | 5-Amino-6-(5'-phosphoribosylamino)uracil + H+ + NADPH -> 5-Amino-6-(5'-phosphoribitylamino)uracil + NADP+ | cytosol | 1.1.1.193 | - | -
Pyrimidine phosphatase | 5-Amino-6-(5'-phosphoribitylamino)uracil + H2O -> 4-(1-D-Ribitylamino)-5-aminouracil + Phosphate | cytosol | 3.1.3.-, 3.1.3.104 | - | -
Pyridoxine 5'-phosphate oxidase (anaerboic | NAD+ + Pyridoxine 5'-phosphate -> H+ + NADH + Pyridoxal 5'-phosphate | cytosol | - | - | -
D-alanine transaminase | D-Alanine + Pyridoxal 5'-phosphate -> Pyridoxamine 5'-phosphate + Pyruvate | cytosol | - | YT_bin_29_GM000456 | -
Pyridoxamine 5'-phosphate oxidase | H2O + O2 + Pyridoxamine 5'-phosphate -> Hydrogen peroxide + Ammonium + Pyridoxal 5'-phosphate | cytosol | 1.4.3.5 | - | -
Alanine transaminase | L-Alanine + Pyridoxal 5'-phosphate -> Pyridoxamine 5'-phosphate + Pyruvate | cytosol | - | YT_bin_29_GM000456 | -
Pyridoxal 5-phosphate phosphatase | H2O + Pyridoxal 5'-phosphate -> Phosphate + Pyridoxal | cytosol | 3.1.3.74 | YT_bin_29_GM001278 | -
Pyridoxal kinase | ATP + Pyridoxal -> ADP + H+ + Pyridoxal 5'-phosphate | cytosol | 2.7.1.35 | - | -
Glutamyl-tRNA reductase | L-Glutamyl-tRNA(Glu) + H+ + NADPH -> L-Glutamate 1-semialdehyde + NADP+ + TRNA (Glu) | cytosol | 1.2.1.70 | - | -
GSEALD | L-Glutamate 1-semialdehyde + H2O + NADP+ -> L-Glutamate + 2 H+ + NADPH | cytosol | - | - | -
Glutamyl-tRNA synthetase | ATP + L-Glutamate + TRNA (Glu) -> AMP + L-Glutamyl-tRNA(Glu) + Diphosphate | cytosol | 6.1.1.17, 6.1.1.24 | YT_bin_29_GM000527 | -

Subsystem: Cofactor and Prosthetic Group Biosynthesis